# Cardiolipin Biosynthesis CL(22:5(7Z,10Z,13Z,16Z,19Z)/18:2(9Z,12Z)/18:2(9Z,12Z)/16:1(9Z)) (SMP0243476)

Organism: Homo sapiens
Category: Metabolite Pathway / Metabolic

## Summary
Cardiolipin (CL) is an important component of the inner mitochondrial membrane where it constitutes about 20% of the total lipid composition. It is essential for the optimal function of numerous enzymes that are involved in mitochondrial energy metabolism (Wikipedia). Cardiolipin biosynthesis occurs mainly in the mitochondria, but there also exists an alternative synthesis route for CDP-diacylglycerol that takes place in the endoplasmic reticulum. This second route may supplement this pathway. All membrane-localized enzymes are coloured dark green in the image. First, dihydroxyacetone phosphate (or glycerone phosphate) from glycolysis is used by the cytosolic enzyme glycerol-3-phosphate dehydrogenase [NAD(+)] to synthesize sn-glycerol 3-phosphate. Second, the mitochondrial outer membrane enzyme glycerol-3-phosphate acyltransferase esterifies an acyl-group to the sn-1 position of sn-glycerol 3-phosphate to form 1-acyl-sn-glycerol 3-phosphate (lysophosphatidic acid or LPA). Third, the enzyme 1-acyl-sn-glycerol-3-phosphate acyltransferase converts LPA into phosphatidic acid (PA or 1,2-diacyl-sn-glycerol 3-phosphate) by esterifying an acyl-group to the sn-2 position of the glycerol backbone. PA is then transferred to the inner mitochondrial membrane to continue cardiolipin synthesis. Fourth, magnesium-dependent phosphatidate cytidylyltransferase catalyzes the conversion of PA into CDP-diacylglycerol. Fifth, CDP-diacylglycerol--glycerol-3-phosphate 3-phosphatidyltransferase synthesizes phosphatidylglycerophosphate (PGP). Sixth, phosphatidylglycerophosphatase and protein-tyrosine phosphatase dephosphorylates PGP to form phosphatidylglycerol (PG). Last, cardiolipin synthase catalyzes the synthesis of cardiolipin by transferring a phosphatidyl group from a second CDP-diacylglycerol to PG. It requires a divalent metal cation cofactor.

## Reactions among these elements
1. Dihydroxyacetone phosphate + NADH => Glycerol 3-phosphate + NAD; catalyst: Glycerol-3-phosphate dehydrogenase [NAD(+)], cytoplasmic (GPD1)
2. Clupanodonoyl-CoA + Glycerol 3-phosphate => Coenzyme A + LysoPA(22:5(7Z,10Z,13Z,16Z,19Z)/0:0); catalyst: Glycerol-3-phosphate acyltransferase (GPAM)
3. LysoPA(22:5(7Z,10Z,13Z,16Z,19Z)/0:0) + Linoleoyl-CoA => PA(22:5(7Z,10Z,13Z,16Z,19Z)/18:2(9Z,12Z)) + Coenzyme A; catalyst: 1-Acyl-sn-glycerol-3-phosphate acyltransferase epsilon (AGPAT5)
4. Cytidine triphosphate + PA(22:5(7Z,10Z,13Z,16Z,19Z)/18:2(9Z,12Z)) => Pyrophosphate + CDP-DG(22:5(7Z,10Z,13Z,16Z,19Z)/18:2(9Z,12Z)); catalyst: Phosphatidate cytidylyltransferase 2 (CDS2)
5. CDP-DG(22:5(7Z,10Z,13Z,16Z,19Z)/18:2(9Z,12Z)) + Glycerol 3-phosphate => PGP(22:5(7Z,10Z,13Z,16Z,19Z)/18:2(9Z,12Z)) + Cytidine monophosphate; catalyst: CDP-diacylglycerol--glycerol-3-phosphate 3-phosphatidyltransferase, mitochondrial (PGS1)

## Proteins
Glycerol-3-phosphate dehydrogenase [NAD(+)], cytoplasmic (GPD1, P21695); 1-Acyl-sn-glycerol-3-phosphate acyltransferase epsilon (AGPAT5, Q9NUQ2); Phosphatidate cytidylyltransferase 2 (CDS2, O95674); CDP-diacylglycerol--glycerol-3-phosphate 3-phosphatidyltransferase, mitochondrial (PGS1, Q32NB8); Phosphatidylglycerophosphatase and protein-tyrosine phosphatase 1 (PTPMT1, Q8WUK0); Cardiolipin synthase (CRLS1, Q9UJA2); Glycerol-3-phosphate acyltransferase

## Genes in the diagram
GPAM

## Metabolites
CDP-DG(18:2(9Z,12Z)/16:1(9Z)); CDP-DG(22:5(7Z,10Z,13Z,16Z,19Z)/18:2(9Z,12Z)); Clupanodonoyl-CoA; Coenzyme A; Cytidine monophosphate; Cytidine triphosphate; Dihydroxyacetone phosphate; Glycerol 3-phosphate; Hydrogen Ion; Linoleoyl-CoA; LysoPA(22:5(7Z,10Z,13Z,16Z,19Z)/0:0); NAD; NADH; PA(22:5(7Z,10Z,13Z,16Z,19Z)/18:2(9Z,12Z)); PG(16:0/16:0); PGP(22:5(7Z,10Z,13Z,16Z,19Z)/18:2(9Z,12Z)); Phosphate; Pyrophosphate; Water

## References
PMID 16678169, PMID 21173190, PMID 22409430, PMID 18238778, PMID 16460752, PMID 24549054, PMID 7772607, PMID 14702039, PMID 17974005